model (lightning-sagar/NRNB_demo): Metabolite Repair
Organism: an organism or community that the file does not name
8 reactions and 2 genes.
The model file names no subsystems; reactions are grouped by the subsystem or pathway that their identifiers have in BiGG, VMH, KEGG or MetaCyc, so a group may be only a fragment of its pathway.

- H2O + NADH -> (R)-NADHX in the cytosol. NADH hydratase, encoded by NC_000913_3_1757 (can also be spontaneous).
- Adenosine 5'-(3-{5-[(2S)-5-carbamoyl-2-hydroxy-3,4-dihydropyridin-1-yl]-5-deoxy-?-D-ribofuranosyl} dihydrogen diphosphate) <-> (R)-NADHX in the cytosol. NADHX epimerase, encoded by NC_000913_3_4084.
- H2O + NADH -> Adenosine 5'-(3-{5-[(2S)-5-carbamoyl-2-hydroxy-3,4-dihydropyridin-1-yl]-5-deoxy-?-D-ribofuranosyl} dihydrogen diphosphate) in the cytosol. NADH hydratase, encoded by NC_000913_3_1757 (can also be spontaneous).
- ADP + Adenosine 5'-(3-{5-[(2S)-5-carbamoyl-2-hydroxy-3,4-dihydropyridin-1-yl]-5-deoxy-?-D-ribofuranosyl} dihydrogen diphosphate) -> AMP + H+ + NADH + Phosphate in the cytosol. NADHX dehydratase, encoded by NC_000913_3_4084.
- H2O + NADPH -> (R)-NADPHX in the cytosol. NADPH hydratase, encoded by NC_000913_3_1757 (can also be spontaneous).
- (R)-NADPHX <-> (S)-NADPHX in the cytosol. NADPHX epimerase, encoded by NC_000913_3_4084.
- ADP + (S)-NADPHX -> AMP + H+ + NADPH + Phosphate in the cytosol. NADPHX dehydratase, encoded by NC_000913_3_4084.
- H2O + NADPH -> (S)-NADPHX in the cytosol. NADPH hydratase, encoded by NC_000913_3_1757 (can also be spontaneous).